One subsystem of Generic genome-scale metabolic model of Homo sapiens (QuantitativeBiology/ai-hackathon-humangem), a genome-scale metabolic model of Homo sapiens: 94 reactions and 122 genes.

- NADP+ + retinol -> H+ + NADPH + retinal in the endoplasmic reticulum. retinol: NADP+ oxidoreductase (EC 1.1.1.300), encoded by RDH11 or DHRS9 or RDH8 or RDH10 or RDH12 or DHRS3. Rhea 25033; KEGG R08379; MetaNetX MNXR189844.
- H2O + NAD+ + retinal -> 2 H+ + NADH + retinoate in the endoplasmic reticulum. retinal:NAD+ oxidoreductase (EC 1.2.1.36), encoded by ALDH1A2 or ALDH1A1. Rhea 16178, 16177; KEGG R02123; MetaNetX MNXR146215.
- H+ + NADPH + O2 + retinoate -> 18-hydroxy-all-trans-retinoate + H2O + NADP+ in the endoplasmic reticulum. unspecific monooxygenase (retinoate) (EC 1.14.14.1), encoded by CYP3A43 or CYP2D6 or CYP3A5 or CYP2C18 or CYP2E1 or CYP2J2 or CYP1B1 or CYP2C9 or CYP2C8 or CYP1A1 or CYP1A2 or CYP4B1 or CYP2U1 or CYP3A4 or CYP3A7 or CYP2C19 or CYP2S1 or CYP4F11 or CYP4Z1 or CYP4F12 or CYP4F8 or CYP2B6 or CYP2F1 or CYP2A13 or CYP2A7 or CYP2A6. PMID 12091498, 10823918. KEGG R08390; MetaNetX MNXR146275.
- 9-cis-retinoate <-> retinoate in the endoplasmic reticulum. 9-cis-retinoate to retinoate conversion, no gene assigned. PMID 9647871. MetaNetX MNXR103571.
- 13-cis-retinoate <-> retinoate in the endoplasmic reticulum. 13-cis-retinoate to retinoate conversion, no gene assigned. PMID 9647871. MetaNetX MNXR103424.
- 13-cis-retinal + H2O + NAD+ <-> 2 H+ + NADH + retinoate in the endoplasmic reticulum. retinal dehydrogenase (13-cis-retinal) (EC 1.2.1.36), encoded by ALDH1A2 or ALDH1A1. PMID 10559215. MetaNetX MNXR103783.
- H+ + NADPH + O2 + retinoate -> 4-hydroxy-all-trans-retinoate + H2O + NADP+ in the endoplasmic reticulum. cytochrome P450 (retinoate) (EC 1.14.-.-), encoded by CYP26A1 or CYP26C1. PMID 14532297. Rhea 51984; KEGG R08392; MetaNetX MNXR192028.
- 4-hydroxy-all-trans-retinoate + H+ + NADPH + O2 -> 4-oxo-all-trans-retinoate + 2 H2O + NADP+ in the endoplasmic reticulum. cytochrome P450 (4-hydroxy-all-trans-retinoate) (EC 1.14.-.-), encoded by CYP26B1 or CYP26C1. PMID 14532297. Rhea 75851; MetaNetX MNXR205610.
- 4-hydroxy-all-trans-retinoate + UDP-glucuronate -> H+ + rac-4-hydroxy-4-O-(beta-D-glucuronide)-all-trans-retinoate + UDP in the endoplasmic reticulum. glucuronosyltransferase (4-hydroxy-all-trans-retinoate) (EC 2.4.1.17), encoded by UGT2B10 or UGT2A3 or UGT2B28 or UGT3A1 or UGT2B4 or UGT1A6 or UGT3A2 or UGT2B7 or UGT2A1 or UGT2B15 or UGT2B17 or UGT2B11 or UGT1A5 or UGT1A9 or UGT1A1 or UGT1A8 or UGT1A10 or UGT1A3 or UGT1A7 or UGT1A4.
- retinoate + UDP-glucuronate -> retinoyl-glucuronide + UDP in the endoplasmic reticulum. glucuronosyltransferase (retinoate) (EC 2.4.1.17), encoded by UGT1A1 or UGT1A8 or UGT1A10. Rhea 55768; KEGG R02902; MetaNetX MNXR105100.
- H+ + NADPH + O2 + retinal -> 4-OH-retinal + H2O + NADP+ in the endoplasmic reticulum. cytochrome P450 (retinal) (EC 1.14.14.1), encoded by CYP1A2. PMID 9647871. MetaNetX MNXR103570.
- retinal -> 9-cis-retinal in the endoplasmic reticulum. retinol binding protein (retinal), encoded by RBP2 or RBP1. PMID 9647871. MetaNetX MNXR103423.
- 9-cis-retinal + H2O + NAD+ <-> 9-cis-retinoate + 2 H+ + NADH in the endoplasmic reticulum. retinal dehydrogenase (9-cis-retinal) (EC 1.2.1.36), encoded by ALDH1A2 or ALDH1A1. PMID 11007799, 11279029, 10559215. Rhea 42087, 42084; KEGG R08385; MetaNetX MNXR195557.
- 9-cis-retinoate + H+ + NADPH + O2 -> H2O + NADP+ + 4-hydroxy-9-cis-retinoate in the endoplasmic reticulum. cytochrome P450 (9-cis-retinoate) (EC 1.14.-.-), encoded by CYP2C9 or CYP2C8 or CYP3A4 or CYP3A7 or CYP26A1 or CYP26C1. PMID 11911845, 29476041, 14532297. Rhea 75847.
- H+ + NADPH + O2 + 4-hydroxy-9-cis-retinoate -> 4-oxo-9-cis-retinoate + 2 H2O + NADP+ in the endoplasmic reticulum. cytochrome P450 (4-hydroxy-9-cis-retinoate) (EC 1.14.-.-), encoded by CYP2C9 or CYP2C8 or CYP3A4 or CYP26C1. PMID 11911845, 14532297. Rhea 75855. CYP26C1 is the enzyme curated for this step (RHEA:75855, PMID:14532297); the other isoforms rest on correlation with CYP activities in human liver microsomes (PMID:11911845).
- 4-oxo-9-cis-retinoate + UDP-glucuronate -> 4-oxo-9-cis-retinoyl-beta-glucuronide + UDP in the endoplasmic reticulum. glucuronosyltransferase (4-oxo-9-cis-retinoate) (EC 2.4.1.17), encoded by UGT2B10 or UGT2A3 or UGT2B28 or UGT3A1 or UGT2B4 or UGT1A6 or UGT3A2 or UGT2B7 or UGT2A1 or UGT2B15 or UGT2B17 or UGT2B11 or UGT1A5 or UGT1A9 or UGT1A1 or UGT1A8 or UGT1A10 or UGT1A3 or UGT1A7 or UGT1A4. PMID 8295481. MetaNetX MNXR103628.
- 9-cis-retinoate + UDP-glucuronate -> 9-cis-retinoyl-beta-D-glucuronide + UDP in the endoplasmic reticulum. glucuronosyltransferase (9-cis-retinoate) (EC 2.4.1.17), encoded by UGT2B10 or UGT2A3 or UGT2B28 or UGT3A1 or UGT2B4 or UGT1A6 or UGT3A2 or UGT2B7 or UGT2A1 or UGT2B15 or UGT2B17 or UGT2B11 or UGT1A5 or UGT1A9 or UGT1A1 or UGT1A8 or UGT1A10 or UGT1A3 or UGT1A7 or UGT1A4. PMID 8295481. MetaNetX MNXR206542.
- 9-cis-retinal + H+ + NADPH + O2 -> 4-OH-9-cis-retinal + H2O + NADP+ in the endoplasmic reticulum. cytochrome P450 (9-cis-retinal) (EC 1.14.14.1), encoded by CYP1A2. PMID 9647871. MetaNetX MNXR103568.
- 4-OH-9-cis-retinal + H+ + NADPH + O2 -> 4-oxo-9-cis-retinal + 2 H2O + NADP+ in the endoplasmic reticulum. cytochrome P450 (4-OH-9-cis-retinal) (EC 1.14.14.1), encoded by CYP1A2. MetaNetX MNXR205606.
- 13-cis-retinal <-> retinal in the endoplasmic reticulum. 13-cis-retinal to retinal conversion, no gene assigned. PMID 9647871. MetaNetX MNXR103713.
- NAD+ + retinol -> H+ + NADH + retinal in the endoplasmic reticulum. retinol:NAD+ oxidoreductase (EC 1.1.1.1, 1.1.1.105), encoded by HSD17B6 or RDH5 or SDR16C5 or ADH6 or ADH1A or ADH7 or ADH1B or ADH5 or ADH4 or ADH1C. Rhea 21284; KEGG R02124; MetaNetX MNXR189842.
- H+ + NADPH + O2 + retinol -> 4-hydroxyvitamin A1 + H2O + NADP+ in the endoplasmic reticulum. cytochrome P450 (retinol) (EC 1.14.-.-), encoded by CYP26B1. PMID 9581846. MetaNetX MNXR103582.
- 9-cis-retinal + H+ + NADH <-> 9-cis-retinol + NAD+ in the cytosol. 9-cis-retinol:NAD+ oxidoreductase (EC 1.1.1.105), encoded by HSD17B6 or RDH5 or RDH16 or RLBP1 or DHRS4 or DHRS4L2 or ADH4 or RBP3. Rhea 42055, 42052; KEGG R08382; MetaNetX MNXR195553.
- 9-cis-retinal + H+ + NADPH + O2 -> 4-OH-9-cis-retinal + H2O + NADP+ in the cytosol. cytochrome P450 (9-cis-retinal) (EC 1.14.14.1), encoded by CYP1A2. PMID 9647871. MetaNetX MNXR103568.
- 4-OH-9-cis-retinal + H+ + NADPH + O2 -> 4-oxo-9-cis-retinal + 2 H2O + NADP+ in the cytosol. cytochrome P450 (4-OH-9-cis-retinal) (EC 1.14.14.1), encoded by CYP1A2. MetaNetX MNXR205606.
- 9,13-cis-retinoate <-> 9-cis-retinoate in the cytosol. 9,13-cis-retinoate to 9-cis-retinoate conversion (EC 5.-.-.-), no gene assigned. PMID 9380738. MetaNetX MNXR103571.
- 9-cis-retinoate <-> retinoate in the cytosol. 9-cis-retinoate to retinoate conversion, no gene assigned. PMID 9647871. MetaNetX MNXR103571.
- H+ + NADPH + O2 + retinoate -> 18-hydroxy-all-trans-retinoate + H2O + NADP+ in the cytosol. unspecific monooxygenase (retinoate) (EC 1.14.14.1), encoded by CYP3A43 or CYP2D6 or CYP3A5 or CYP2C18 or CYP2E1 or CYP2J2 or CYP1B1 or CYP2C9 or CYP2C8 or CYP1A1 or CYP1A2 or CYP4B1 or CYP3A4 or CYP3A7 or CYP2C19 or CYP2S1 or CYP4F11 or CYP4Z1 or CYP4F12 or CYP4F8 or CYP2B6 or CYP2F1 or CYP2A13 or CYP2A7 or CYP2A6. PMID 12091498, 10823918. KEGG R08390; MetaNetX MNXR146275.
- 13-cis-retinoate <-> retinoate in the cytosol. 13-cis-retinoate to retinoate conversion, no gene assigned. PMID 9647871. MetaNetX MNXR103424.
- H+ + NADPH + O2 + retinoate -> 4-hydroxy-all-trans-retinoate + H2O + NADP+ in the cytosol. cytochrome P450 (retinoate) (EC 1.14.-.-), encoded by CYP26A1 or CYP2C9 or CYP2C8 or CYP26C1. PMID 22020119, 11093772, 10484078, 14532297. Rhea 51984; KEGG R08392; MetaNetX MNXR192028.
- 4-hydroxy-all-trans-retinoate + H+ + NADPH + O2 -> 4-oxo-all-trans-retinoate + 2 H2O + NADP+ in the cytosol. cytochrome P450 (4-hydroxy-all-trans-retinoate) (EC 1.14.-.-), encoded by CYP26B1 or CYP26C1. PMID 14532297. Rhea 75851; MetaNetX MNXR205610.
- 4-oxo-13-cis-retinoate <-> 4-oxo-all-trans-retinoate in the cytosol. 4-oxo-13-cis-retinoate to 4-oxo-all-trans-retinoate conversion, no gene assigned. PMID 1599515, 6120808. MetaNetX MNXR103425. The isomerisation is documented in rat in vivo (PMID:1599515); whether it occurs in human, or is an artefact of analysis, is not resolved (PMID:6120808).
- 4-hydroxy-all-trans-retinoate + UDP-glucuronate -> H+ + rac-4-hydroxy-4-O-(beta-D-glucuronide)-all-trans-retinoate + UDP in the cytosol. glucuronosyltransferase (4-hydroxy-all-trans-retinoate) (EC 2.4.1.17), encoded by UGT2B10 or UGT2A3 or UGT2B28 or UGT3A1 or UGT2B4 or UGT1A6 or UGT3A2 or UGT2B7 or UGT2A1 or UGT2B15 or UGT2B17 or UGT2B11 or UGT1A5 or UGT1A9 or UGT1A1 or UGT1A8 or UGT1A10 or UGT1A3 or UGT1A7 or UGT1A4.
- 2 H+ + NADPH + retinoate <-> H2O + NADP+ + retinal in the cytosol. retinoate reduction, no gene assigned. MetaNetX MNXR103413.
- H2O + NAD+ + retinal -> 2 H+ + NADH + retinoate in the cytosol. retinal:NAD+ oxidoreductase (EC 1.2.1.36), encoded by ALDH1A2 or ALDH1A1 or ALDH1A3. Rhea 16178, 16177; KEGG R02123; MetaNetX MNXR146215.
- ATP + CoA + retinoate -> AMP + PPi + retinoyl-CoA in the cytosol. retinoate activation, no gene assigned. MetaNetX MNXR104008.
- H+ + NADPH + O2 + retinal -> 4-OH-retinal + H2O + NADP+ in the cytosol. cytochrome P450 (retinal) (EC 1.14.14.1), encoded by CYP1A2. PMID 9647871. MetaNetX MNXR103570.
- retinal -> 11-cis-retinal in the cytosol. all-trans-Retinal 11-cis-trans-isomerase, encoded by RBP2 or RBP1. KEGG R02126; MetaNetX MNXR146230.
- 11-cis-retinal + H+ + NADH <-> 11-cis-retinol + NAD+ in the cytosol. 11-cis-retinol:NAD+ oxidoreductase (EC 1.1.1.105), encoded by HSD17B6 or RDH5 or RDH16 or RLBP1 or DHRS4 or DHRS4L2 or RBP3. Rhea 42063, 42060; KEGG R03048; MetaNetX MNXR147984.
- 11-cis-retinol + PC-LD pool -> 1-lysolecithin pool + retinyl-ester in the cytosol. phosphatidylcholine:retinol O-acyltransferase (EC 2.3.1.135, 2.3.1.75), encoded by DGAT2 or RBP2 or RBP1 or LRAT or AWAT2 or DGAT1 or AWAT1. KEGG R08389.
- H2O + retinyl-ester -> H+ + retinol + fatty acid pool in the cytosol. carboxylesterase (retinyl-ester) (EC 3.1.1.1, 3.1.1.3), encoded by PNPLA4 or LIPE or PNPLA3 or LIPG or AADAC or DAGLA or RBP4 or CES5A or DAGLB or LIPC or CEL or CES3 or CES2 or PNLIP or PNPLA2 or LIPF or PNLIPRP1 or CES1 or PNLIPRP3 or PNLIPRP2.
- NADP+ + retinol -> H+ + NADPH + retinal in the cytosol. retinol: NADP+ oxidoreductase (EC 1.1.1.300), encoded by RDH11 or DHRS9 or RDH8 or RDH10 or RDH12 or DHRS3. Rhea 25033; KEGG R08379; MetaNetX MNXR189844.
- 13-cis-retinal <-> retinal in the cytosol. 13-cis-retinal to retinal conversion, no gene assigned. PMID 9647871. MetaNetX MNXR103713.
- APE + H+ + H2O <-> PE-LD pool + retinal in the cytosol. APE hydrolysis, no gene assigned.
- A2PE-H2 + H2O <-> APE + H+ + retinal in the cytosol. A2PE-H2 hydrolysis, no gene assigned.
- 9-cis-retinal <-> retinal in the cytosol. 9-cis-retinal to retinal conversion, no gene assigned. MetaNetX MNXR103423.
- NAD+ + retinol -> H+ + NADH + retinal in the cytosol. retinol:NAD+ oxidoreductase (EC 1.1.1.1, 1.1.1.105), encoded by HSD17B6 or RDH5 or SDR16C5 or ADH6 or ADH1A or ADH7 or ADH1B or ADH5 or ADH4 or ADH1C. Rhea 21284; KEGG R02124; MetaNetX MNXR189842.
- NADPH + O2 + retinol -> 4-oxoretinol + H+ + H2O + NADP+ in the cytosol. cytochrome P450 (retinol) (EC 1.14.-.-), encoded by CYP26A1. MetaNetX MNXR205603.
- PC-LD pool + retinol -> 1-lysolecithin pool + retinyl-ester in the cytosol. phosphatidylcholine:retinol O-acyltransferase (EC 2.3.1.135, 2.3.1.75), encoded by DGAT2 or RBP2 or RBP1 or LRAT or AWAT2 or DGAT1. KEGG R08387.
- H2O + retinyl-ester -> 11-cis-retinol + H+ + fatty acid pool in the cytosol. all-trans-retinyl ester acylhydrolase, 11-cis-retinol forming (EC 3.1.1.64), encoded by RPE65. Rhea 31771; KEGG R08388.
- 11-cis-retinol + palmitoyl-CoA <-> 11-cis-retinyl-palmitate + CoA in the cytosol. Palmitoyl-CoA:retinol O-acyltransferase (EC 2.3.1.75, 2.3.1.76, 2.3.1.135), encoded by DGAT2 or LRAT or AWAT2 or DGAT1 or AWAT1. Rhea 55324; KEGG R08381; MetaNetX MNXR150228.
- 11-cis-retinal + H+ + NADPH <-> 11-cis-retinol + NADP+ in the cytosol. 11-cis-retinol: NADP+ oxidoreductase (EC 1.1.1.105), encoded by HSD17B6 or RDH5 or RDH16 or RLBP1 or DHRS4 or DHRS4L2 or RBP3. Rhea 54915, 54912; KEGG R08380; MetaNetX MNXR111925.
- 11-cis-retinol <-> retinol in the cytosol. all-trans-Retinol 11-cis-trans-isomerase, no gene assigned. Rhea 19141; KEGG R02369; MetaNetX MNXR104002.
- retinol -> anhydroretinol + H2O in the cytosol. scavenger receptor class F (retinol) (EC 4.2.1.-), encoded by SCARF2. PMID 9581846. MetaNetX MNXR103641.
- H+ + NADPH + O2 + retinol -> 4-hydroxyvitamin A1 + H2O + NADP+ in the cytosol. cytochrome P450 (retinol) (EC 1.14.-.-), encoded by CYP26B1. PMID 9581846. MetaNetX MNXR103582.
- retinol -> 9-cis-retinol in the cytosol. retinol binding protein (retinol), encoded by RBP2 or RBP1. Rhea 55348; MetaNetX MNXR104003.
- retinol -> 13-cis-retinol in the cytosol. retinol binding protein (retinol), encoded by RBP2 or RBP1. Rhea 55352; MetaNetX MNXR104004.
- 13-cis-retinal + H+ + NADH <-> 13-cis-retinol + NAD+ in the cytosol. retinol dehydrogenase (13-cis-retinal) (EC 1.1.1.315), encoded by RDH5. Rhea 42059, 42056; MetaNetX MNXR146257.
- 9-cis-retinoate + H+ + NADPH + O2 -> H2O + NADP+ + 4-hydroxy-9-cis-retinoate in the cytosol. cytochrome P450 (9-cis-retinoate) (EC 1.14.-.-), encoded by CYP2C9 or CYP2C8 or CYP3A4 or CYP3A7 or CYP26A1 or CYP26C1. PMID 11911845, 29476041, 14532297. Rhea 75847.
- H+ + NADPH + O2 + 4-hydroxy-9-cis-retinoate -> 4-oxo-9-cis-retinoate + 2 H2O + NADP+ in the cytosol. cytochrome P450 (4-hydroxy-9-cis-retinoate) (EC 1.14.-.-), encoded by CYP2C9 or CYP2C8 or CYP3A4 or CYP26C1. PMID 11911845, 14532297. Rhea 75855. CYP26C1 is the enzyme curated for this step (RHEA:75855, PMID:14532297); the other isoforms rest on correlation with CYP activities in human liver microsomes (PMID:11911845).
- 4-oxo-9-cis-retinoate + UDP-glucuronate <-> 4-oxo-9-cis-retinoyl-beta-glucuronide + UDP in the cytosol. glucuronosyltransferase (4-oxo-9-cis-retinoate) (EC 2.4.1.17), encoded by UGT2B10 or UGT2A3 or UGT2B28 or UGT3A1 or UGT2B4 or UGT1A6 or UGT3A2 or UGT2B7 or UGT2A1 or UGT2B15 or UGT2B17 or UGT2B11 or UGT1A5 or UGT1A9 or UGT1A1 or UGT1A8 or UGT1A10 or UGT1A3 or UGT1A7 or UGT1A4. PMID 8295481.
- 4-oxo-9-cis-retinoate + H+ + NADPH <-> 9-cis-4-oxo-13,14-dihydro-retinoate + NADP+ in the cytosol. 4-oxo-9-cis-retinoate reduction (EC 1.1.1.-), encoded by HTATIP2 or MDH1B or RDH12 or CBR4 or CTBP1 or RDH13 or BDH2 or HSD11B1L or SDR9C7 or SDR16C5 or HSD11B2 or SDR42E2 or SDR42E1 or WWOX or AKR1C1 or ADH5 or AKR1B10 or HSD17B11 or AKR1C4 or HSD17B8 or AKR1B15 or RDH14. PMID 12117568. MetaNetX MNXR103642.
- 9-cis-retinoate + UDP-glucuronate -> 9-cis-retinoyl-beta-D-glucuronide + UDP in the cytosol. glucuronosyltransferase (9-cis-retinoate) (EC 2.4.1.17), encoded by UGT2B10 or UGT2A3 or UGT2B28 or UGT3A1 or UGT2B4 or UGT1A6 or UGT3A2 or UGT2B7 or UGT2A1 or UGT2B15 or UGT2B17 or UGT2B11 or UGT1A5 or UGT1A9 or UGT1A1 or UGT1A8 or UGT1A10 or UGT1A3 or UGT1A7 or UGT1A4. PMID 8295481. MetaNetX MNXR206542.
- 13-cis-retinal + H2O + NAD+ <-> 13-cis-retinoate + 2 H+ + NADH in the cytosol. retinal dehydrogenase (13-cis-retinal) (EC 1.2.1.36), encoded by ALDH1A2 or ALDH1A1. PMID 10559215, 11007799. Rhea 67332; MetaNetX MNXR103414.
- 13-cis-retinoate + UDP-glucuronate -> 13-cis-retinoyl-glucuronide + UDP in the cytosol. glucuronosyltransferase (13-cis-retinoate) (EC 2.4.1.17), encoded by UGT2B10 or UGT2A3 or UGT2B28 or UGT3A1 or UGT2B4 or UGT1A6 or UGT3A2 or UGT2B7 or UGT2A1 or UGT2B15 or UGT2B17 or UGT2B11 or UGT1A5 or UGT1A9 or UGT1A1 or UGT1A8 or UGT1A10 or UGT1A3 or UGT1A7 or UGT1A4. PMID 10702251. MetaNetX MNXR105101.
- 13-cis-retinoate + H+ + NADPH + O2 -> H2O + NADP+ + 4-hydroxy-13-cis-retinoate in the cytosol. cytochrome P450 (13-cis-retinoate) (EC 1.14.-.-), encoded by CYP3A4 or CYP2C8 or CYP3A7 or CYP2C9 or CYP2B6 or CYP2C19 or CYP3A5 or CYP26A1 or CYP26C1. PMID 11911845, 20421446, 25039756, 29476041. CYP1B1 and CYP4A11 had the lowest activities in a single-CYP screen (PMID:11911845) without later confirmation and are not included.
- H+ + NADPH + O2 + 4-hydroxy-13-cis-retinoate -> 4-oxo-13-cis-retinoate + 2 H2O + NADP+ in the cytosol. cytochrome P450 (4-hydroxy-13-cis-retinoate) (EC 1.14.-.-), encoded by CYP3A4 or CYP2C8 or CYP3A5 or CYP2C19 or CYP2B6 or CYP2C9. PMID 11911845, 25039756. Single-isoform evidence: recombinant CYP3A4, CYP2C8, CYP2C19, CYP3A5, CYP2C9 and CYP2B6 form 4-oxo-13-cis-retinoate from 13-cis-retinoate through the 4-hydroxy intermediate (PMID:25039756). CYP3A7 has data for the 4-hydroxylation only (PMID:11911845).
- 13-cis-retinoate + H+ + NADPH + O2 -> 5,6-epoxy-13-cis-retinoate + H2O + NADP+ in the cytosol. cytochrome P450 (13-cis-retinoate) (EC 1.14.-.-), encoded by CYP26B1. PMID 11221542. MetaNetX MNXR146282.
- 5,6-epoxy-13-cis-retinoate + UDP-glucuronate -> rac-5,6-epoxy-retinoyl-beta-D-glucuronide + UDP in the cytosol. glucuronosyltransferase (5,6-epoxy-13-cis-retinoate) (EC 2.4.1.17), encoded by UGT2B10 or UGT2A3 or UGT2B28 or UGT3A1 or UGT2B4 or UGT1A6 or UGT3A2 or UGT2B7 or UGT2A1 or UGT2B15 or UGT2B17 or UGT2B11 or UGT1A5 or UGT1A9 or UGT1A1 or UGT1A8 or UGT1A10 or UGT1A3 or UGT1A7 or UGT1A4. PMID 10702251. MetaNetX MNXR103625.
- 13-cis-retinoate + H+ + NADPH + O2 -> 5,8-epoxy-13-cis-retinoate + H2O + NADP+ in the cytosol. cytochrome P450 (13-cis-retinoate) (EC 1.14.-.-), encoded by CYP26B1. PMID 11221542. MetaNetX MNXR146283.
- 13-cis-retinal + H2O + NADP+ <-> 13-cis-retinoate + 2 H+ + NADPH in the cytosol. 13-cis-retinal oxidation, no gene assigned. MetaNetX MNXR103415.
- 13-cis-retinal + H2O + NAD+ <-> 13-cis-retinoate + 2 H+ + NADH in the endoplasmic reticulum. retinal dehydrogenase (13-cis-retinal) (EC 1.2.1.36), encoded by ALDH1A2 or ALDH1A1. PMID 10559215, 11007799. Rhea 67332; MetaNetX MNXR103414.
- 13-cis-retinoate + UDP-glucuronate -> 13-cis-retinoyl-beta-D-glucuronide + UDP in the endoplasmic reticulum. glucuronosyltransferase (13-cis-retinoate) (EC 2.4.1.17), encoded by UGT2B10 or UGT2A3 or UGT2B28 or UGT3A1 or UGT2B4 or UGT1A6 or UGT3A2 or UGT2B7 or UGT2A1 or UGT2B15 or UGT2B17 or UGT2B11 or UGT1A5 or UGT1A9 or UGT1A1 or UGT1A8 or UGT1A10 or UGT1A3 or UGT1A7 or UGT1A4. PMID 10702251.
- 13-cis-retinoate + H+ + NADPH + O2 -> H2O + NADP+ + 4-hydroxy-13-cis-retinoate in the endoplasmic reticulum. cytochrome P450 (13-cis-retinoate) (EC 1.14.-.-), encoded by CYP3A4 or CYP2C8 or CYP3A7 or CYP2C9 or CYP2B6 or CYP2C19 or CYP3A5 or CYP26A1 or CYP26C1. PMID 11911845, 20421446, 25039756, 29476041. CYP1B1 and CYP4A11 had the lowest activities in a single-CYP screen (PMID:11911845) without later confirmation and are not included.
- H+ + NADPH + O2 + 4-hydroxy-13-cis-retinoate -> 4-oxo-13-cis-retinoate + 2 H2O + NADP+ in the endoplasmic reticulum. cytochrome P450 (4-hydroxy-13-cis-retinoate) (EC 1.14.-.-), encoded by CYP3A4 or CYP2C8 or CYP3A5 or CYP2C19 or CYP2B6 or CYP2C9. PMID 11911845, 25039756. Single-isoform evidence: recombinant CYP3A4, CYP2C8, CYP2C19, CYP3A5, CYP2C9 and CYP2B6 form 4-oxo-13-cis-retinoate from 13-cis-retinoate through the 4-hydroxy intermediate (PMID:25039756). CYP3A7 has data for the 4-hydroxylation only (PMID:11911845).
- 13-cis-retinoate + H+ + NADPH + O2 -> 5,6-epoxy-13-cis-retinoate + H2O + NADP+ in the endoplasmic reticulum. cytochrome P450 (13-cis-retinoate) (EC 1.14.-.-), encoded by CYP26B1. PMID 11221542. MetaNetX MNXR146282.
- 5,6-epoxy-13-cis-retinoate + UDP-glucuronate -> rac-5,6-epoxy-retinoyl-beta-D-glucuronide + UDP in the endoplasmic reticulum. glucuronosyltransferase (5,6-epoxy-13-cis-retinoate) (EC 2.4.1.17), encoded by UGT2B10 or UGT2A3 or UGT2B28 or UGT3A1 or UGT2B4 or UGT1A6 or UGT3A2 or UGT2B7 or UGT2A1 or UGT2B15 or UGT2B17 or UGT2B11 or UGT1A5 or UGT1A9 or UGT1A1 or UGT1A8 or UGT1A10 or UGT1A3 or UGT1A7 or UGT1A4. PMID 10702251. MetaNetX MNXR103625.
- 13-cis-retinoate + UDP-glucuronate -> 13-cis-retinoyl-glucuronide + UDP in the endoplasmic reticulum. glucuronosyltransferase (13-cis-retinoate) (EC 2.4.1.17), encoded by UGT1A1 or UGT1A8 or UGT1A10. MetaNetX MNXR105101.
- 13-cis-retinal + H+ + NADPH + O2 -> 4-OH-13-cis-retinal + H2O + NADP+ in the cytosol. cytochrome P450 (13-cis-retinal) (EC 1.14.-.-), encoded by CYP26A1. PMID 9647871. MetaNetX MNXR103566.
- 13-cis-retinal + H+ + NADPH + O2 -> 4-OH-13-cis-retinal + H2O + NADP+ in the endoplasmic reticulum. cytochrome P450 (13-cis-retinal) (EC 1.14.-.-), encoded by CYP26A1. PMID 9647871. MetaNetX MNXR103566.
- A2PE-H2 + FAD <-> A2PE + FADH2 in the cytosol. A2PE-H2 to A2PE conversion, no gene assigned.
- A2PE + H2O <-> H+ + N-retinylidene-N-retinylethanolamine + phosphatidate-LD-PE pool in the cytosol. A2PE hydrolysis, no gene assigned.
- N-retinylidene-N-retinylethanolamine <-> iso-A2E(13-cis) in the cytosol. N-retinylidene-N-retinylethanolamine to iso-A2E(13-cis) conversion, no gene assigned. PMID 10852960, 11756445, 11756445. MetaNetX MNXR103621.
- N-retinylidene-N-retinylethanolamine <-> iso-A2E(11-cis) in the cytosol. N-retinylidene-N-retinylethanolamine to iso-A2E(11-cis) conversion, no gene assigned. PMID 11756445, 10852960. MetaNetX MNXR103622.
- N-retinylidene-N-retinylethanolamine <-> iso-A2E(9-cis) in the cytosol. N-retinylidene-N-retinylethanolamine to iso-A2E(9-cis) conversion, no gene assigned. PMID 10852960, 11756445. MetaNetX MNXR103623.
- N-retinylidene-N-retinylethanolamine <-> iso-A2E(9,13-di-cis) in the cytosol. N-retinylidene-N-retinylethanolamine to iso-A2E(9,13-di-cis) conversion, no gene assigned. PMID 11756445, 10852960, 11756445. MetaNetX MNXR103624.
- beta-carotene + O2 -> 2 retinal in the cytosol. beta-carotene:oxygen 15,15'-oxidoreductase (bond-cleaving) (EC 3.1.6.14), encoded by BCO1. Rhea 32887; KEGG R00032; MetaNetX MNXR153092.
- NAD+ + retinol -> H+ + NADH + retinal in the nucleus. MAR20001 (EC 1.1.1.105), encoded by ADH4. Rhea 21284; KEGG R02124; MetaNetX MNXR146250.
- H2O + NAD+ + retinal -> 2 H+ + NADH + retinoate in the nucleus. MAR20011 (EC 1.2.1.36), encoded by ALDH1A3. Rhea 42080; KEGG R02123; MetaNetX MNXR198679.
- 9-cis-retinol + NAD+ -> 9-cis-retinal + H+ + NADH in the nucleus. MAR20003 (EC 1.1.1.315), encoded by ADH4. Rhea 42052; KEGG R08382; MetaNetX MNXR195553.
- 20-HETE + NAD+ -> H+ + NADH + 20-oxo-(5Z,8Z,11Z,14Z)-eicosatetraenoate in the nucleus. MAR20007 (EC 1.1.1.105), encoded by ADH4. Rhea 39799; MetaNetX MNXR167708.
- H2O + NAD+ + 20-oxo-(5Z,8Z,11Z,14Z)-eicosatetraenoate -> 2 H+ + NADH + (5Z,8Z,11Z,14Z)-eicosatetraenedioate in the nucleus. MAR20005 (EC 1.1.1.105), encoded by ADH4. Rhea 39803; MetaNetX MNXR167709.
- 20-HETE + NAD+ -> H+ + NADH + 20-oxo-(5Z,8Z,11Z,14Z)-eicosatetraenoate in the cytosol. MAR20008 (EC 1.1.1.-), encoded by ADH4 or ADH5. Rhea 39799; MetaNetX MNXR167708.
- H2O + NAD+ + 20-oxo-(5Z,8Z,11Z,14Z)-eicosatetraenoate -> 2 H+ + NADH + (5Z,8Z,11Z,14Z)-eicosatetraenedioate in the cytosol. MAR20006 (EC 1.1.1.-), encoded by ADH4 or ADH5. Rhea 39803; MetaNetX MNXR167709.

Subsystem: Retinol metabolism